Cardiolipin Biosynthesis CL(18:2(9Z,12Z)/22:6(4Z,7Z,10Z,13Z,16Z,19Z)/22:6(4Z,7Z,10Z,13Z,16Z,19Z)/18:2(9Z,12Z)) (SMP0095027, PW096048)

Organism: Rattus norvegicus
Category: Metabolic

Reactions:
1. NADH + Dihydroxyacetone phosphate + Hydrogen Ion => NAD + Glycerol 3-phosphate; enzyme: Glycerol-3-phosphate dehydrogenase [NAD(+)], cytoplasmic (Gpd1l)
2. Linoleoyl-CoA + Glycerol 3-phosphate => Coenzyme A + LPA(18:2(9Z,12Z)/0:0); enzyme: Glycerol-3-phosphate acyltransferase 2, mitochondrial (Gpat2)
3. Docosahexaenoyl-CoA + LPA(18:2(9Z,12Z)/0:0) => Coenzyme A + PA(18:2(9Z,12Z)/22:6(4Z,7Z,10Z,13Z,16Z,19Z)); enzyme: 1-acylglycerol-3-phosphate O-acyltransferase 1
4. Transport: PA(18:2(9Z,12Z)/22:6(4Z,7Z,10Z,13Z,16Z,19Z)) [Mitochondrial Outer Membrane] => PA(18:2(9Z,12Z)/22:6(4Z,7Z,10Z,13Z,16Z,19Z)) [Mitochondrial Inner Membrane]
5. Cytidine triphosphate + PA(18:2(9Z,12Z)/22:6(4Z,7Z,10Z,13Z,16Z,19Z)) => CDP-DG(18:2(9Z,12Z)/22:6(4Z,7Z,10Z,13Z,16Z,19Z)) + Pyrophosphate; enzyme: Phosphatidate cytidylyltransferase (Cds2); EC 2.7.7.41
6. CDP-DG(18:2(9Z,12Z)/22:6(4Z,7Z,10Z,13Z,16Z,19Z)) + Glycerol 3-phosphate => Cytidine monophosphate + PGP(18:2(9Z,12Z)/22:6(4Z,7Z,10Z,13Z,16Z,19Z)); enzyme: CDP-diacylglycerol--glycerol-3-phosphate 3-phosphatidyltransferase (Pgs1); EC 2.7.8.5
7. Water + PGP(18:2(9Z,12Z)/22:6(4Z,7Z,10Z,13Z,16Z,19Z)) => PG(18:2(9Z,12Z)/22:6(4Z,7Z,10Z,13Z,16Z,19Z)) + Phosphate; enzyme: Phosphatidylglycerophosphatase and protein-tyrosine phosphatase 1 (Ptpmt1)
8. PG(18:2(9Z,12Z)/22:6(4Z,7Z,10Z,13Z,16Z,19Z)) + CDP-DG(22:6(4Z,7Z,10Z,13Z,16Z,19Z)/18:2(9Z,12Z)) => Cytidine monophosphate + CL(18:2(9Z,12Z)/22:6(4Z,7Z,10Z,13Z,16Z,19Z)/22:6(4Z,7Z,10Z,13Z,16Z,19Z)/18:2(9Z,12Z)); enzyme: Cardiolipin synthase (CMP-forming) (Crls1)

Linked pathways:
Glycolysis via Dihydroxyacetone phosphate

Proteins:
Phosphatidate cytidylyltransferase (Cds2, G3V8W2); Phosphatidylglycerophosphatase and protein-tyrosine phosphatase 1 (Ptpmt1, G3V7B6); CDP-diacylglycerol--glycerol-3-phosphate 3-phosphatidyltransferase (Pgs1, D4A5W8); Cardiolipin synthase (CMP-forming) (Crls1, Q5U2V5); Glycerol-3-phosphate dehydrogenase [NAD(+)] (Gpd1l, D3ZAP9); Glycerol-3-phosphate acyltransferase 2, mitochondrial (Gpat2, D3ZI76); 1-acylglycerol-3-phosphate O-acyltransferase 1

Metabolites:
CDP-DG(18:2(9Z,12Z)/22:6(4Z,7Z,10Z,13Z,16Z,19Z)); CDP-DG(22:6(4Z,7Z,10Z,13Z,16Z,19Z)/18:2(9Z,12Z)); CL(18:2(9Z,12Z)/22:6(4Z,7Z,10Z,13Z,16Z,19Z)/22:6(4Z,7Z,10Z,13Z,16Z,19Z)/18:2(9Z,12Z)); Coenzyme A; Cytidine monophosphate; Cytidine triphosphate; Dihydroxyacetone phosphate; Docosahexaenoyl-CoA; Glycerol 3-phosphate; Hydrogen Ion; LPA(18:2(9Z,12Z)/0:0); Linoleoyl-CoA; NAD; NADH; PA(18:2(9Z,12Z)/22:6(4Z,7Z,10Z,13Z,16Z,19Z)); PG(18:2(9Z,12Z)/22:6(4Z,7Z,10Z,13Z,16Z,19Z)); PGP(18:2(9Z,12Z)/22:6(4Z,7Z,10Z,13Z,16Z,19Z)); Phosphate; Pyrophosphate; Water

Summary:
Cardiolipin (CL) is an important component of the inner mitochondrial membrane where it constitutes about 20% of the total lipid composition. It is essential for the optimal function of numerous enzymes that are involved in mitochondrial energy metabolism (Wikipedia). Cardiolipin biosynthesis occurs mainly in the mitochondria, but there also exists an alternative synthesis route for CDP-diacylglycerol that takes place in the endoplasmic reticulum. This second route may supplement this pathway. All membrane-localized enzymes are coloured dark green in the image. First, dihydroxyacetone phosphate (or glycerone phosphate) from glycolysis is used by the cytosolic enzyme glycerol-3-phosphate dehydrogenase [NAD(+)] to synthesize sn-glycerol 3-phosphate. Second, the mitochondrial outer membrane enzyme glycerol-3-phosphate acyltransferase esterifies an acyl-group to the sn-1 position of sn-glycerol 3-phosphate to form 1-acyl-sn-glycerol 3-phosphate (lysophosphatidic acid or LPA). Third, the enzyme 1-acyl-sn-glycerol-3-phosphate acyltransferase converts LPA into phosphatidic acid (PA or 1,2-diacyl-sn-glycerol 3-phosphate) by esterifying an acyl-group to the sn-2 position of the glycerol backbone. PA is then transferred to the inner mitochondrial membrane to continue cardiolipin synthesis. Fourth, magnesium-dependent phosphatidate cytidylyltransferase catalyzes the conversion of PA into CDP-diacylglycerol. Fifth, CDP-diacylglycerol--glycerol-3-phosphate 3-phosphatidyltransferase synthesizes phosphatidylglycerophosphate (PGP). Sixth, phosphatidylglycerophosphatase and protein-tyrosine phosphatase dephosphorylates PGP to form phosphatidylglycerol (PG). Last, cardiolipin synthase catalyzes the synthesis of cardiolipin by transferring a phosphatidyl group from a second CDP-diacylglycerol to PG. It requires a divalent metal cation cofactor.